bin.3.permissive (franciscozorrilla/metaGEM): Methionine Metabolism
Organism: an organism or community that the file does not name
7 reactions and 4 genes.
The model file names no subsystems; reactions are grouped by the subsystem or pathway that their identifiers have in BiGG, VMH, KEGG or MetaCyc, so a group may be only a fragment of its pathway.

- L-Homoserine + Succinyl-CoA -> CoA + O-Succinyl-L-homoserine in the cytosol. Homoserine O-succinyltransferase (EC 2.3.1.46), no gene assigned.
- Hydrogen sulfide + O-Succinyl-L-homoserine -> H+ + L-Homocysteine + Succinate in the cytosol. O-succinylhomoserine lyase (H2S) (EC 2.5.1.48), no gene assigned.
- S-Adenosyl-L-homocysteine + H2O <-> Adenosine + L-Homocysteine in the cytosol. Adenosylhomocysteinase (EC 3.3.1.1), no gene assigned.
- 5-Methyltetrahydrofolate + L-Homocysteine -> H+ + L-Methionine + 5,6,7,8-Tetrahydrofolate in the cytosol. Methionine synthase (EC 2.1.1.13), encoded by NODE_33_length_27934_cov_6_363858 or NODE_62_length_11060_cov_6_177449.
- ATP + H2O + L-Methionine -> S-Adenosyl-L-methionine + Phosphate + Diphosphate in the cytosol. Methionine adenosyltransferase (EC 2.5.1.6), encoded by NODE_10_length_42565_cov_5_629028.
- S-Adenosyl-L-methionine + Cytosine <-> S-Adenosyl-L-homocysteine + H+ + 5-Methylcytosine in the cytosol. Cytosine 5 methyltransferase (EC 2.1.1.37), encoded by NODE_51_length_14839_cov_6_828328.
- 5-Methyltetrahydrofolate + L-Homocysteine -> L-Methionine + 5,6,7,8-Tetrahydrofolate in the cytosol. METS (EC 2.1.1.13), encoded by NODE_62_length_11060_cov_6_177449.